Pyrimidine metabolism in an organism or community that the file does not name
Subsystem of outputA (diCenzo-GC/Tn-Core), a genome-scale metabolic model of an organism or community that the file does not name. It holds 25 reactions and 17 genes.
The model file names no subsystems; reactions are grouped by the subsystem or pathway that their identifiers have in BiGG, VMH, KEGG or MetaCyc, so a group may be only a fragment of its pathway.

1. ATP:nucleoside-diphosphate phosphatransferase (rxn00117_c0), EC 2.7.4.6
   ATP + UDP ⇌ ADP + UTP  (cytosol)
   Genes: smc00595

2. UTP:ammonia ligase(ADP-forming) (rxn00410_c0), EC 6.3.4.2
   ATP + NH3 + UTP ⇌ 2 H+ + ADP + Phosphate + CTP  (cytosol)
   Genes: smc01025

3. ATP:nucleoside-diphosphate phosphatransferase (rxn00409_c0), EC 2.7.4.6
   ATP + CDP ⇌ ADP + CTP  (cytosol)
   Genes: smc00595

4. CTP aminohydrolase (rxn00407_c0), EC 3.5.4.13
   H+ + H2O + CTP → NH3 + UTP  (cytosol)
   Genes: smc02218

5. UTP:ammonia ligase(ADP-forming) (rxn00412_c0), EC 6.3.4.2
   ATP + H2O + L-Glutamine + UTP → 2 H+ + ADP + Phosphate + L-Glutamate + CTP  (cytosol)
   Genes: smc01025

6. ATP:CMP phosphotransferase (rxn01219_c0), EC 2.7.4.14, 2.7.4.25
   ATP + dCMP ⇌ ADP + dCDP  (cytosol)
   Genes: smc00334

7. ATP:nucleoside-diphosphate phosphatransferase (rxn01673_c0), EC 2.7.4.6
   ATP + dCDP ⇌ ADP + dCTP  (cytosol)
   Genes: smc00595

8. dCTP aminohydrolase (rxn01672_c0), EC 3.5.4.13
   H+ + H2O + dCTP ⇌ NH3 + dUTP  (cytosol)
   Genes: smc02218

9. ATP:nucleoside-diphosphate phosphatransferase (rxn01678_c0), EC 2.7.4.6
   ATP + dUDP ⇌ ADP + dUTP  (cytosol)
   Genes: smc00595

10. (S)-Dihydroorotate:oxygen oxidoreductase (rxn01360_c0), EC 1.3.3.1, 1.3.98.1
   O2 + S-Dihydroorotate → H2O2 + Orotate  (cytosol)
   Genes: smc02245

11. Orotidine-5'-phosphate:pyrophosphate phosphoribosyltransferase (rxn01362_c0), EC 2.4.2.10
   PRPP + Orotate → PPi + Orotidylic acid  (cytosol)
   Genes: smc02165

12. Orotidine-5'-phosphate carboxy-lyase (rxn00710_c0), EC 4.1.1.23
   H+ + Orotidylic acid → CO2 + UMP  (cytosol)
   Genes: smc00412

13. ATP:nucleoside-phosphate phosphotransferase (rxn00119_c0), EC 2.7.4.14, 2.7.4.22, 2.7.4.4
   ATP + UMP ⇌ ADP + UDP  (cytosol)
   Genes: smc02099

14. ATP:CMP phosphotransferase (rxn00364_c0), EC 2.7.4.14, 2.7.4.25
   ATP + CMP ⇌ ADP + CDP  (cytosol)
   Genes: smc00334

15. Ribonucleotide reductase: CDP (rxn06076), EC 1.17.4.1
   trdrd + CDP → H2O + trdox + dCDP  (cytosol)
   Genes: smc01237

16. TRDR (rxn05289_c0), EC 1.6.4.5, 1.8.1.9
   H+ + trdox + NADPH ⇌ trdrd + NADP  (cytosol)
   Genes: smc01224

17. Ribonucleotide reductase: UDP (rxn06075), EC 1.17.4.1
   trdrd + UDP → H2O + trdox + dUDP  (cytosol)
   Genes: smc01237

18. ATP:dTMP phosphotransferase (rxn01517_c0), EC 2.7.4.4, 2.7.4.9
   ATP + dUMP ⇌ ADP + dUDP  (cytosol)
   Genes: smc02099

19. 5,10-Methylenetetrahydrofolate:dUMP C-methyltransferase (rxn01520_c0), EC 2.1.1.45
   dUMP + 5-10-Methylenetetrahydrofolate → dTMP + Dihydrofolate  (cytosol)
   Genes: smc01444

20. ATP:dTMP phosphotransferase (rxn01513_c0), EC 2.7.4.12, 2.7.4.13, 2.7.4.9
   ATP + dTMP ⇌ ADP + dTDP  (cytosol)
   Genes: smc01189

21. ATP:nucleoside-diphosphate phosphatransferase (rxn01512_c0), EC 2.7.4.6
   ATP + dTDP ⇌ ADP + TTP  (cytosol)
   Genes: smc00595

22. (S)-Dihydroorotate amidohydrolase (rxn01465_c0), EC 3.5.2.3
   H2O + S-Dihydroorotate ⇌ H+ + N-Carbamoyl-L-aspartate  (cytosol)
   Genes: smc01361 or smc02166

23. Carbon-dioxide:L-glutamine amido-ligase (ADP-forming, (rxn00414_c0), EC 6.3.5.5
   2 ATP + H2O + H2CO3 + L-Glutamine → H+ + 2 ADP + Phosphate + L-Glutamate + Carbamoylphosphate  (cytosol)
   Genes: smc01569 and (smc01215)

24. Carbamoyl-phosphate:L-aspartate carbamoyltransferase (rxn01018_c0), EC 2.1.3.2
   L-Aspartate + Carbamoylphosphate → 2 H+ + Phosphate + N-Carbamoyl-L-aspartate  (cytosol)
   Genes: smc01360

25. ITP:cytidine 5'-phosphotransferase (rxn00707_c0), EC 2.7.1.48
   Cytidine + ITP ⇌ CMP + IDP  (cytosol)
   Genes: smc00334

Genes: smc00595, smc01360, smc00412, smc00334, smc01025, smc02245, smc01189, smc01444, smc01361, smc02166, smc02218, smc01569, smc01215, smc02099, smc01224, smc02165, smc01237